One subsystem of Carnobacterium_maltaromaticum_S47_bc42_testmultiplegenomes (TheMEMOLab/SalmonMicrobialGenomeAtlas_SMGA), a genome-scale metabolic model of Carnobacterium maltaromaticum: 121 reactions and 253 genes (part 2 of 2).
The model file names no subsystems; reactions are grouped by the subsystem or pathway that their identifiers have in BiGG, VMH, KEGG or MetaCyc, so a group may be only a fragment of its pathway.

- Citrate [extracellular space] + H+ [extracellular space] ⇌ H+ [cytosol] + Citrate [cytosol]. Transport of citrate extracellular (EC 2.A.1.6.-), encoded by Carnobacterium_maltaromaticum_S47_bc42__testmultiplegenomes.RAST.CDS.36 or Carnobacterium_maltaromaticum_S47_bc42__testmultiplegenomes.RAST.CDS.34 or Carnobacterium_maltaromaticum_S47_bc42__testmultiplegenomes.RAST.CDS.35.
- L-Aspartate [extracellular space] + H+ [extracellular space] ⇌ H+ [cytosol] + L-Aspartate [cytosol]. TRANS RXNBWI 115637cemaizeexpL ASPARTATE, encoded by unknown gene.
- ATP [cytosol] + H2O [cytosol] + L-Methionine [extracellular space] → ADP [cytosol] + Phosphate [cytosol] + H+ [cytosol] + L-Methionine [cytosol]. nonpolar amino acid transporting ATPase (EC 3.6.3.22), encoded by ((Carnobacterium_maltaromaticum_S47_bc42__testmultiplegenomes.RAST.CDS.1133 or Carnobacterium_maltaromaticum_S47_bc42__testmultiplegenomes.RAST.CDS.3267 or Carnobacterium_maltaromaticum_S47_bc42__testmultiplegenomes.RAST.CDS.1132) and (Carnobacterium_maltaromaticum_S47_bc42__testmultiplegenomes.RAST.CDS.1134 or Carnobacterium_maltaromaticum_S47_bc42__testmultiplegenomes.RAST.CDS.1135 or Carnobacterium_maltaromaticum_S47_bc42__testmultiplegenomes.RAST.CDS.3268 or Carnobacterium_maltaromaticum_S47_bc42__testmultiplegenomes.RAST.CDS.3269 or Carnobacterium_maltaromaticum_S47_bc42__testmultiplegenomes.RAST.CDS.203)) or (Carnobacterium_maltaromaticum_S47_bc42__testmultiplegenomes.RAST.CDS.3266 or Carnobacterium_maltaromaticum_S47_bc42__testmultiplegenomes.RAST.CDS.1104 or Carnobacterium_maltaromaticum_S47_bc42__testmultiplegenomes.RAST.CDS.1131).
- H+ [extracellular space] + L-Methionine [extracellular space] ⇌ H+ [cytosol] + L-Methionine [cytosol]. TRANS RXNBWI 115637cemaizeexpMET, encoded by unknown gene.
- ATP [cytosol] + H2O [cytosol] + Biotin [extracellular space] → ADP [cytosol] + Phosphate [cytosol] + H+ [cytosol] + Biotin [cytosol]. Biotin ABC transporter, encoded by Carnobacterium_maltaromaticum_S47_bc42__testmultiplegenomes.RAST.CDS.3772.
- Biotin [extracellular space] + H+ [extracellular space] ⇌ H+ [cytosol] + Biotin [cytosol]. Biotin uptake, encoded by unknown gene.
- D-Glucose [extracellular space] + Phosphoenolpyruvate [cytosol] → Pyruvate [cytosol] + D-Glucose 6-phosphate [cytosol]. D glucose transport via PEP Pyr PTS, encoded by Carnobacterium_maltaromaticum_S47_bc42__testmultiplegenomes.RAST.CDS.2692 or (Carnobacterium_maltaromaticum_S47_bc42__testmultiplegenomes.RAST.CDS.434 or Carnobacterium_maltaromaticum_S47_bc42__testmultiplegenomes.RAST.CDS.436 or Carnobacterium_maltaromaticum_S47_bc42__testmultiplegenomes.RAST.CDS.435) or (Carnobacterium_maltaromaticum_S47_bc42__testmultiplegenomes.RAST.CDS.90 or Carnobacterium_maltaromaticum_S47_bc42__testmultiplegenomes.RAST.CDS.3553 or Carnobacterium_maltaromaticum_S47_bc42__testmultiplegenomes.RAST.CDS.274 or Carnobacterium_maltaromaticum_S47_bc42__testmultiplegenomes.RAST.CDS.875) or Carnobacterium_maltaromaticum_S47_bc42__testmultiplegenomes.RAST.CDS.2693 or (Carnobacterium_maltaromaticum_S47_bc42__testmultiplegenomes.RAST.CDS.434 or Carnobacterium_maltaromaticum_S47_bc42__testmultiplegenomes.RAST.CDS.435 or Carnobacterium_maltaromaticum_S47_bc42__testmultiplegenomes.RAST.CDS.436).
- Folate [extracellular space] + H+ [extracellular space] ⇌ H+ [cytosol] + Folate [cytosol]. folate transport via proton simport, encoded by unknown gene.
- H+ [extracellular space] + L-Histidine [extracellular space] ⇌ H+ [cytosol] + L-Histidine [cytosol]. TRANS RXNBWI 115637cemaizeexpHIS, encoded by unknown gene.
- H+ [extracellular space] + L-Threonine [extracellular space] ⇌ H+ [cytosol] + L-Threonine [cytosol]. TRANS RXNBWI 115637cemaizeexpTHR, encoded by unknown gene.
- H+ [extracellular space] + L-Tyrosine [extracellular space] ⇌ H+ [cytosol] + L-Tyrosine [cytosol]. TRANS RXNBWI 115637cemaizeexpTYR (EC 2.A.3.1.-), encoded by unknown gene.
- L-Arginine [extracellular space] + H+ [extracellular space] ⇌ H+ [cytosol] + L-Arginine [cytosol]. TRANS RXNBWI 115637cemaizeexpARG, encoded by unknown gene.
- L-Arginine [extracellular space] + Ornithine [cytosol] ⇌ Ornithine [extracellular space] + L-Arginine [cytosol]. arginineornithine antiporter periplasm, encoded by Carnobacterium_maltaromaticum_S47_bc42__testmultiplegenomes.RAST.CDS.1124 or Carnobacterium_maltaromaticum_S47_bc42__testmultiplegenomes.RAST.CDS.318 or Carnobacterium_maltaromaticum_S47_bc42__testmultiplegenomes.RAST.CDS.317.
- H+ [extracellular space] + L-Lysine [cytosol] ⇌ H+ [cytosol] + L-Lysine [extracellular space]. L lysine transport out via proton antiport reversible, encoded by unknown gene.
- H+ [extracellular space] + L-Phenylalanine [extracellular space] ⇌ H+ [cytosol] + L-Phenylalanine [cytosol]. TRANS RXNBWI 115637cemaizeexpPHE (EC 2.A.3.1.-), encoded by unknown gene.
- H+ [extracellular space] + L-Serine [extracellular space] ⇌ H+ [cytosol] + L-Serine [cytosol]. TRANS RXNBWI 115637cemaizeexpSER (EC 2.A.42.-.-), encoded by unknown gene.
- H+ [extracellular space] + pnto_R [extracellular space] ⇌ H+ [cytosol] + pnto_R [cytosol]. Pantothenate reversible transport via proton symport, encoded by unknown gene.
- Nicotinate [extracellular space] ⇌ Nicotinate [cytosol]. Nicotinate transport Plasma membrane, encoded by unknown gene.
- H2O [extracellular space] ⇌ H2O [cytosol]. TRANS RXNBWI 115401cemaizeexpOH, encoded by Carnobacterium_maltaromaticum_S47_bc42__testmultiplegenomes.RAST.CDS.446.
- Ammonium [extracellular space] ⇌ Ammonium [cytosol]. TRANS RXN 173ce, encoded by Carnobacterium_maltaromaticum_S47_bc42__testmultiplegenomes.RAST.CDS.2641.
- CO2 [extracellular space] ⇌ CO2 [cytosol]. CO2 transporter via diffusion, encoded by unknown gene.
- O2 [extracellular space] → O2 [cytosol]. TRANS RXNAVI 26568ce, encoded by unknown gene.
- L-Alanine [extracellular space] + H+ [extracellular space] ⇌ H+ [cytosol] + L-Alanine [cytosol]. TRANS RXNBWI 115637cemaizeexpL ALPHA ALANINE, encoded by unknown gene.
- D Arabinose [extracellular space] → D Arabinose [cytosol]. Transport of arabinose low affinity extracellular, encoded by unknown gene.
- ATP [cytosol] + H2O [cytosol] + ARSENOBETAINE C5H11AsO2 [extracellular space] → ADP [cytosol] + Phosphate [cytosol] + H+ [cytosol] + ARSENOBETAINE C5H11AsO2 [cytosol]. arsenobetaine transport in via ABC system, encoded by (Carnobacterium_maltaromaticum_S47_bc42__testmultiplegenomes.RAST.CDS.1657 or Carnobacterium_maltaromaticum_S47_bc42__testmultiplegenomes.RAST.CDS.1197 or Carnobacterium_maltaromaticum_S47_bc42__testmultiplegenomes.RAST.CDS.1198) and (Carnobacterium_maltaromaticum_S47_bc42__testmultiplegenomes.RAST.CDS.1656 or Carnobacterium_maltaromaticum_S47_bc42__testmultiplegenomes.RAST.CDS.1196) and (Carnobacterium_maltaromaticum_S47_bc42__testmultiplegenomes.RAST.CDS.1655 or Carnobacterium_maltaromaticum_S47_bc42__testmultiplegenomes.RAST.CDS.1654 or Carnobacterium_maltaromaticum_S47_bc42__testmultiplegenomes.RAST.CDS.1196).
- L-Asparagine [extracellular space] + H+ [extracellular space] ⇌ H+ [cytosol] + L-Asparagine [cytosol]. TRANS RXNBWI 115637cemaizeexpASN, encoded by unknown gene.
- H+ [cytosol] + Calcium [extracellular space] → H+ [extracellular space] + Calcium [cytosol]. calcium transport inout via proton antiporter (EC 2.A.19.-.-), encoded by unknown gene.
- ATP [cytosol] + H2O [cytosol] + Cadmium [cytosol] → ADP [cytosol] + Phosphate [cytosol] + H+ [cytosol] + Cadmium [extracellular space]. Cadmium translocating P type ATPase (EC 3.6.3.3, 3.6.3.46, 3.A.3.-.-), encoded by Carnobacterium_maltaromaticum_S47_bc42__testmultiplegenomes.RAST.CDS.2796 or Carnobacterium_maltaromaticum_S47_bc42__testmultiplegenomes.RAST.CDS.809 or Carnobacterium_maltaromaticum_S47_bc42__testmultiplegenomes.RAST.CDS.4133 or Carnobacterium_maltaromaticum_S47_bc42__testmultiplegenomes.RAST.CDS.826 or Carnobacterium_maltaromaticum_S47_bc42__testmultiplegenomes.RAST.CDS.4134 or Carnobacterium_maltaromaticum_S47_bc42__testmultiplegenomes.RAST.CDS.3667 or Carnobacterium_maltaromaticum_S47_bc42__testmultiplegenomes.RAST.CDS.1665 or Carnobacterium_maltaromaticum_S47_bc42__testmultiplegenomes.RAST.CDS.1664 or Carnobacterium_maltaromaticum_S47_bc42__testmultiplegenomes.RAST.CDS.2795 or Carnobacterium_maltaromaticum_S47_bc42__testmultiplegenomes.RAST.CDS.810 or Carnobacterium_maltaromaticum_S47_bc42__testmultiplegenomes.RAST.CDS.3668.
- Ethanolamine [extracellular space] + H+ [extracellular space] ⇌ H+ [cytosol] + Ethanolamine [cytosol]. ethanolamine transport inout via proton symport (EC 2.A.3.5.-), encoded by Carnobacterium_maltaromaticum_S47_bc42__testmultiplegenomes.RAST.CDS.539.
- D-Gluconate [extracellular space] + H+ [extracellular space] ⇌ H+ [cytosol] + D-Gluconate [cytosol]. D gluconate transport via proton symport reversible, encoded by Carnobacterium_maltaromaticum_S47_bc42__testmultiplegenomes.RAST.CDS.687 or Carnobacterium_maltaromaticum_S47_bc42__testmultiplegenomes.RAST.CDS.688.
- Glycine [extracellular space] + H+ [extracellular space] ⇌ H+ [cytosol] + Glycine [cytosol]. TRANS RXNBWI 115637cemaizeexpGLY (EC 2.A.3.1.-), encoded by unknown gene.
- H+ [extracellular space] + L-Malate [extracellular space] ⇌ H+ [cytosol] + L-Malate [cytosol]. Maltose permease MAL31 (EC 2.A.56.-.-), encoded by Carnobacterium_maltaromaticum_S47_bc42__testmultiplegenomes.RAST.CDS.35 or Carnobacterium_maltaromaticum_S47_bc42__testmultiplegenomes.RAST.CDS.34 or Carnobacterium_maltaromaticum_S47_bc42__testmultiplegenomes.RAST.CDS.36.
- ATP [cytosol] + H2O [cytosol] + L-Methionine Sulfoxide [extracellular space] → ADP [cytosol] + Phosphate [cytosol] + H+ [cytosol] + L-Methionine Sulfoxide [cytosol]. L methionine S oxide transport via ABC system, encoded by (Carnobacterium_maltaromaticum_S47_bc42__testmultiplegenomes.RAST.CDS.1132 or Carnobacterium_maltaromaticum_S47_bc42__testmultiplegenomes.RAST.CDS.3267 or Carnobacterium_maltaromaticum_S47_bc42__testmultiplegenomes.RAST.CDS.1133) and (Carnobacterium_maltaromaticum_S47_bc42__testmultiplegenomes.RAST.CDS.203 or Carnobacterium_maltaromaticum_S47_bc42__testmultiplegenomes.RAST.CDS.3269 or Carnobacterium_maltaromaticum_S47_bc42__testmultiplegenomes.RAST.CDS.3268 or Carnobacterium_maltaromaticum_S47_bc42__testmultiplegenomes.RAST.CDS.1135 or Carnobacterium_maltaromaticum_S47_bc42__testmultiplegenomes.RAST.CDS.1134).
- ATP [cytosol] + H2O [cytosol] + L-methionine-R-sulfoxide [extracellular space] → ADP [cytosol] + Phosphate [cytosol] + H+ [cytosol] + L-methionine-R-sulfoxide [cytosol]. L methionine R oxide transport via ABC system, encoded by (Carnobacterium_maltaromaticum_S47_bc42__testmultiplegenomes.RAST.CDS.203 or Carnobacterium_maltaromaticum_S47_bc42__testmultiplegenomes.RAST.CDS.3269 or Carnobacterium_maltaromaticum_S47_bc42__testmultiplegenomes.RAST.CDS.3268 or Carnobacterium_maltaromaticum_S47_bc42__testmultiplegenomes.RAST.CDS.1135 or Carnobacterium_maltaromaticum_S47_bc42__testmultiplegenomes.RAST.CDS.1134) and (Carnobacterium_maltaromaticum_S47_bc42__testmultiplegenomes.RAST.CDS.1133 or Carnobacterium_maltaromaticum_S47_bc42__testmultiplegenomes.RAST.CDS.1132 or Carnobacterium_maltaromaticum_S47_bc42__testmultiplegenomes.RAST.CDS.3267).
- H+ [extracellular space] + Manganese [extracellular space] → H+ [cytosol] + Manganese [cytosol]. manganese transport in via proton symport (EC 2.A.55.-.-), encoded by Carnobacterium_maltaromaticum_S47_bc42__testmultiplegenomes.RAST.CDS.1914.
- H+ [extracellular space] + L-Proline [extracellular space] ⇌ H+ [cytosol] + L-Proline [cytosol]. TRANS RXNBWI 115637cemaizeexpPRO, encoded by unknown gene.
- H+ [extracellular space] + Riboflavin [extracellular space] ⇌ H+ [cytosol] + Riboflavin [cytosol]. riboflavin transport in via proton symport, encoded by Carnobacterium_maltaromaticum_S47_bc42__testmultiplegenomes.RAST.CDS.1780.
- H+ [extracellular space] + Sulfate [extracellular space] ⇌ H+ [cytosol] + Sulfate [cytosol]. sulfate transport in via proton symport (EC 2.A.53.-.-), encoded by Carnobacterium_maltaromaticum_S47_bc42__testmultiplegenomes.RAST.CDS.1899.
- H+ [extracellular space] + L-Tryptophan [extracellular space] ⇌ H+ [cytosol] + L-Tryptophan [cytosol]. TRANS RXNBWI 115637cemaizeexpTRP (EC 2.A.3.1.-), encoded by unknown gene.
- Urea [extracellular space] ⇌ Urea [cytosol]. TRANS RXN4LZ 7041ce, encoded by Carnobacterium_maltaromaticum_S47_bc42__testmultiplegenomes.RAST.CDS.1113.
- Allantoin [extracellular space] + H+ [extracellular space] ⇌ H+ [cytosol] + Allantoin [cytosol]. allantoin transport in via proton symport, encoded by Carnobacterium_maltaromaticum_S47_bc42__testmultiplegenomes.RAST.CDS.221 or Carnobacterium_maltaromaticum_S47_bc42__testmultiplegenomes.RAST.CDS.223 or Carnobacterium_maltaromaticum_S47_bc42__testmultiplegenomes.RAST.CDS.222.
- 1,2-Diacyl-sn-glycerol (dioctadecanoyl, n-C18:0) [extracellular space] → 1,2-Diacyl-sn-glycerol (dioctadecanoyl, n-C18:0) [cytosol]. 1 2 diacylglycerol transport via flipping periplasm to cytoplasm n C18 0, encoded by unknown gene.
- ATP [cytosol] + H2O [cytosol] + Cob(I)alamin [extracellular space] ⇌ ADP [cytosol] + Phosphate [cytosol] + H+ [cytosol] + Cob(I)alamin [cytosol]. ABC 5 RXNcp (EC 3.6.3.33), encoded by unknown gene.
- H+ [cytosol] + 2 Chloride [extracellular space] → H+ [extracellular space] + 2 Chloride [cytosol]. Chlorideproton antiport, encoded by unknown gene.
- Co2+ [cytosol] ⇌ Co2+ [extracellular space]. cobalt Co plus 2 transport via diffusion extracellular to periplasm, encoded by Carnobacterium_maltaromaticum_S47_bc42__testmultiplegenomes.RAST.CDS.2468 or Carnobacterium_maltaromaticum_S47_bc42__testmultiplegenomes.RAST.CDS.3920 or Carnobacterium_maltaromaticum_S47_bc42__testmultiplegenomes.RAST.CDS.128 or Carnobacterium_maltaromaticum_S47_bc42__testmultiplegenomes.RAST.CDS.3919 or Carnobacterium_maltaromaticum_S47_bc42__testmultiplegenomes.RAST.CDS.2467.
- Ethanol [cytosol] → Ethanol [extracellular space]. ethanol transport via diffusion extracellular to periplasm, encoded by unknown gene.
- Fe2+ [cytosol] ⇌ Fe2+ [extracellular space]. iron II transport via diffusion extracellular to periplasm, encoded by Carnobacterium_maltaromaticum_S47_bc42__testmultiplegenomes.RAST.CDS.2327.
- Hydrogen [cytosol] ⇌ Hydrogen [extracellular space]. hydrogen transport via diffusion extracellular to periplasm, encoded by unknown gene.
- ATP [cytosol] + H2O [cytosol] + Mercury charged 2 [cytosol] → ADP [cytosol] + Phosphate [cytosol] + H+ [cytosol] + Mercury charged 2 [extracellular space]. Mercury Hg plus 2 ABC transporter periplasm, encoded by Carnobacterium_maltaromaticum_S47_bc42__testmultiplegenomes.RAST.CDS.2796 or Carnobacterium_maltaromaticum_S47_bc42__testmultiplegenomes.RAST.CDS.826 or Carnobacterium_maltaromaticum_S47_bc42__testmultiplegenomes.RAST.CDS.4133 or Carnobacterium_maltaromaticum_S47_bc42__testmultiplegenomes.RAST.CDS.809 or Carnobacterium_maltaromaticum_S47_bc42__testmultiplegenomes.RAST.CDS.1664 or Carnobacterium_maltaromaticum_S47_bc42__testmultiplegenomes.RAST.CDS.2795 or Carnobacterium_maltaromaticum_S47_bc42__testmultiplegenomes.RAST.CDS.1665 or Carnobacterium_maltaromaticum_S47_bc42__testmultiplegenomes.RAST.CDS.4134 or Carnobacterium_maltaromaticum_S47_bc42__testmultiplegenomes.RAST.CDS.3667 or Carnobacterium_maltaromaticum_S47_bc42__testmultiplegenomes.RAST.CDS.3668 or Carnobacterium_maltaromaticum_S47_bc42__testmultiplegenomes.RAST.CDS.810.
- 2 H+ [cytosol] + Hydrogen [cytosol] + Ubiquinone-8 [cytosol] → 2 H+ [extracellular space] + Ubiquinol-8 [cytosol]. hydrogenase ubiquinone 8 2 protons periplasm (EC 1.18.99.1), encoded by Carnobacterium_maltaromaticum_S47_bc42__testmultiplegenomes.RAST.CDS.1064.
- H+ [extracellular space] + Thiamin [extracellular space] ⇌ H+ [cytosol] + Thiamin [cytosol]. Thiamine transporter, encoded by unknown gene.
- L-Cysteine [extracellular space] + H+ [extracellular space] ⇌ H+ [cytosol] + L-Cysteine [cytosol]. TRANS RXNBWI 115637cemaizeexpCYS, encoded by unknown gene.
- S-Adenosyl-L-methionine [extracellular space] + H+ [extracellular space] ⇌ H+ [cytosol] + S-Adenosyl-L-methionine [cytosol]. S adenosylmethionine permease SAM3, encoded by unknown gene.
- 5-Amino-4-oxopentanoate [extracellular space] + H+ [extracellular space] → H+ [cytosol] + 5-Amino-4-oxopentanoate [cytosol]. GABA specific permease, encoded by unknown gene.
- 2.8 H+ [extracellular space] + NAD+ [cytosol] + 2-Demethylmenaquinol 8 [cytosol] → 3.8 H+ [cytosol] + NADH [cytosol] + 2-Demethylmenaquinone 8 [cytosol]. NADH dehydrogenase demethylmenaquinone 8 28 protons (EC 1.6.5.3), encoded by unknown gene.
- H+ [extracellular space] + Tetradecanoate (n-C14:0) [extracellular space] → H+ [cytosol] + Tetradecanoate (n-C14:0) [cytosol]. Tetradecanoate transport via proton symport, encoded by unknown gene.
- ATP [cytosol] + H2O [cytosol] + Pb [cytosol] → ADP [cytosol] + Phosphate [cytosol] + H+ [cytosol] + Pb [extracellular space]. Lead Pb plus 2 ABC transporter, encoded by Carnobacterium_maltaromaticum_S47_bc42__testmultiplegenomes.RAST.CDS.4133 or Carnobacterium_maltaromaticum_S47_bc42__testmultiplegenomes.RAST.CDS.809 or Carnobacterium_maltaromaticum_S47_bc42__testmultiplegenomes.RAST.CDS.826 or Carnobacterium_maltaromaticum_S47_bc42__testmultiplegenomes.RAST.CDS.2796 or Carnobacterium_maltaromaticum_S47_bc42__testmultiplegenomes.RAST.CDS.810 or Carnobacterium_maltaromaticum_S47_bc42__testmultiplegenomes.RAST.CDS.3668 or Carnobacterium_maltaromaticum_S47_bc42__testmultiplegenomes.RAST.CDS.3667 or Carnobacterium_maltaromaticum_S47_bc42__testmultiplegenomes.RAST.CDS.4134 or Carnobacterium_maltaromaticum_S47_bc42__testmultiplegenomes.RAST.CDS.1664 or Carnobacterium_maltaromaticum_S47_bc42__testmultiplegenomes.RAST.CDS.2795 or Carnobacterium_maltaromaticum_S47_bc42__testmultiplegenomes.RAST.CDS.1665.
- Methane [extracellular space] ⇌ Methane [cytosol]. Methane Transport, encoded by unknown gene.
- Methanol [extracellular space] ⇌ Methanol [cytosol]. Methanol diffusion, encoded by unknown gene.
- Pyridoxal [extracellular space] ⇌ Pyridoxal [cytosol]. Pyridoxal transport, encoded by unknown gene.
- ATP [cytosol] + H2O [cytosol] + glycys [extracellular space] → ADP [cytosol] + Phosphate [cytosol] + H+ [cytosol] + glycys [cytosol]. Gly Cys ABC transporters (EC 3.A.1.5.-), encoded by (Carnobacterium_maltaromaticum_S47_bc42__testmultiplegenomes.RAST.CDS.2656 or Carnobacterium_maltaromaticum_S47_bc42__testmultiplegenomes.RAST.CDS.2657) or Carnobacterium_maltaromaticum_S47_bc42__testmultiplegenomes.RAST.CDS.2655.
- S-Ribosyl-L-homocysteine [cytosol] → S-Ribosyl-L-homocysteine [extracellular space]. S Adenosyl L homocysteine transporter, encoded by unknown gene.
- ATP [cytosol] + H2O [cytosol] + Sucrose [extracellular space] → ADP [cytosol] + Phosphate [cytosol] + H+ [cytosol] + Sucrose [cytosol]. ATP phosphohydrolase disaccharide importing (EC 3.6.3.18), encoded by Carnobacterium_maltaromaticum_S47_bc42__testmultiplegenomes.RAST.CDS.4184 or Carnobacterium_maltaromaticum_S47_bc42__testmultiplegenomes.RAST.CDS.4185 or (Carnobacterium_maltaromaticum_S47_bc42__testmultiplegenomes.RAST.CDS.4183 or Carnobacterium_maltaromaticum_S47_bc42__testmultiplegenomes.RAST.CDS.4182).
- ATP [cytosol] + H2O [cytosol] + Spermidine [extracellular space] → ADP [cytosol] + Phosphate [cytosol] + H+ [cytosol] + Spermidine [cytosol]. spermidine transport via ABC system (EC 3.6.3.31), encoded by (Carnobacterium_maltaromaticum_S47_bc42__testmultiplegenomes.RAST.CDS.4077 or Carnobacterium_maltaromaticum_S47_bc42__testmultiplegenomes.RAST.CDS.464) or (Carnobacterium_maltaromaticum_S47_bc42__testmultiplegenomes.RAST.CDS.4074 or Carnobacterium_maltaromaticum_S47_bc42__testmultiplegenomes.RAST.CDS.466 or Carnobacterium_maltaromaticum_S47_bc42__testmultiplegenomes.RAST.CDS.4075 or Carnobacterium_maltaromaticum_S47_bc42__testmultiplegenomes.RAST.CDS.465) or (Carnobacterium_maltaromaticum_S47_bc42__testmultiplegenomes.RAST.CDS.461 or Carnobacterium_maltaromaticum_S47_bc42__testmultiplegenomes.RAST.CDS.4076) or (Carnobacterium_maltaromaticum_S47_bc42__testmultiplegenomes.RAST.CDS.463 or Carnobacterium_maltaromaticum_S47_bc42__testmultiplegenomes.RAST.CDS.462 or Carnobacterium_maltaromaticum_S47_bc42__testmultiplegenomes.RAST.CDS.4078).
- H+ [extracellular space] + Spermidine [cytosol] ⇌ H+ [cytosol] + Spermidine [extracellular space]. spermidine transport in via proton antiport, encoded by unknown gene.
- Potassium [cytosol] → Potassium [extracellular space]. TRANS RXN 187ce (EC 1.A.1.-.-), encoded by Carnobacterium_maltaromaticum_S47_bc42__testmultiplegenomes.RAST.CDS.2523.
- H+ [extracellular space] + Potassium [extracellular space] ⇌ H+ [cytosol] + Potassium [cytosol]. TRANS RXN 3ce (EC 2.A.37.-.-), encoded by Carnobacterium_maltaromaticum_S47_bc42__testmultiplegenomes.RAST.CDS.3423.
- ATP [cytosol] + H2O [cytosol] + Potassium [extracellular space] → ADP [cytosol] + Phosphate [cytosol] + H+ [cytosol] + Potassium [cytosol]. K plus importing ATPase (EC 3.6.3.10, 3.6.3.12, 7.2.2.d), encoded by Carnobacterium_maltaromaticum_S47_bc42__testmultiplegenomes.RAST.CDS.794 or Carnobacterium_maltaromaticum_S47_bc42__testmultiplegenomes.RAST.CDS.795 or (Carnobacterium_maltaromaticum_S47_bc42__testmultiplegenomes.RAST.CDS.792 or Carnobacterium_maltaromaticum_S47_bc42__testmultiplegenomes.RAST.CDS.791).
- H+ [cytosol] + L-Glutamate [cytosol] → L-Glutamate [extracellular space] + H+ [extracellular space]. TRANS RXNBWI 115637cemaizeexpGLT, encoded by unknown gene.
- L-Glutamate [extracellular space] + Sodium [extracellular space] ⇌ L-Glutamate [cytosol] + Sodium [cytosol]. Na plus glutamate symport, encoded by Carnobacterium_maltaromaticum_S47_bc42__testmultiplegenomes.RAST.CDS.1250 or Carnobacterium_maltaromaticum_S47_bc42__testmultiplegenomes.RAST.CDS.1249 or Carnobacterium_maltaromaticum_S47_bc42__testmultiplegenomes.RAST.CDS.1021 or Carnobacterium_maltaromaticum_S47_bc42__testmultiplegenomes.RAST.CDS.1022 or Carnobacterium_maltaromaticum_S47_bc42__testmultiplegenomes.RAST.CDS.1020.
- L-Glutamate [extracellular space] + 4-Aminobutanoate [cytosol] ⇌ 4-Aminobutanoate [extracellular space] + L-Glutamate [cytosol]. TRANS RXN 261cp, encoded by Carnobacterium_maltaromaticum_S47_bc42__testmultiplegenomes.RAST.CDS.410 or Carnobacterium_maltaromaticum_S47_bc42__testmultiplegenomes.RAST.CDS.409 or Carnobacterium_maltaromaticum_S47_bc42__testmultiplegenomes.RAST.CDS.411 or Carnobacterium_maltaromaticum_S47_bc42__testmultiplegenomes.RAST.CDS.4221.
- ATP [cytosol] + H2O [cytosol] + Copper [cytosol] → ADP [cytosol] + Phosphate [cytosol] + H+ [cytosol] + Copper [extracellular space]. Copper transporting ATPase (EC 3.6.3.-, 3.6.3.4, 3.A.3.-.-), encoded by Carnobacterium_maltaromaticum_S47_bc42__testmultiplegenomes.RAST.CDS.826 or Carnobacterium_maltaromaticum_S47_bc42__testmultiplegenomes.RAST.CDS.4133 or Carnobacterium_maltaromaticum_S47_bc42__testmultiplegenomes.RAST.CDS.809 or Carnobacterium_maltaromaticum_S47_bc42__testmultiplegenomes.RAST.CDS.2796 or Carnobacterium_maltaromaticum_S47_bc42__testmultiplegenomes.RAST.CDS.3668 or Carnobacterium_maltaromaticum_S47_bc42__testmultiplegenomes.RAST.CDS.810 or Carnobacterium_maltaromaticum_S47_bc42__testmultiplegenomes.RAST.CDS.2795 or Carnobacterium_maltaromaticum_S47_bc42__testmultiplegenomes.RAST.CDS.1664 or Carnobacterium_maltaromaticum_S47_bc42__testmultiplegenomes.RAST.CDS.1665 or Carnobacterium_maltaromaticum_S47_bc42__testmultiplegenomes.RAST.CDS.4134 or Carnobacterium_maltaromaticum_S47_bc42__testmultiplegenomes.RAST.CDS.3667.
- ATP [cytosol] + H2O [cytosol] + Copper [extracellular space] → ADP [cytosol] + Phosphate [cytosol] + H+ [cytosol] + Copper [cytosol]. Copper transport via ABC system, encoded by Carnobacterium_maltaromaticum_S47_bc42__testmultiplegenomes.RAST.CDS.3668 or Carnobacterium_maltaromaticum_S47_bc42__testmultiplegenomes.RAST.CDS.810 or Carnobacterium_maltaromaticum_S47_bc42__testmultiplegenomes.RAST.CDS.1664 or Carnobacterium_maltaromaticum_S47_bc42__testmultiplegenomes.RAST.CDS.2795 or Carnobacterium_maltaromaticum_S47_bc42__testmultiplegenomes.RAST.CDS.1665 or Carnobacterium_maltaromaticum_S47_bc42__testmultiplegenomes.RAST.CDS.4134 or Carnobacterium_maltaromaticum_S47_bc42__testmultiplegenomes.RAST.CDS.3667 or Carnobacterium_maltaromaticum_S47_bc42__testmultiplegenomes.RAST.CDS.826 or Carnobacterium_maltaromaticum_S47_bc42__testmultiplegenomes.RAST.CDS.4133 or Carnobacterium_maltaromaticum_S47_bc42__testmultiplegenomes.RAST.CDS.809 or Carnobacterium_maltaromaticum_S47_bc42__testmultiplegenomes.RAST.CDS.2796.
- Formate [extracellular space] + H+ [extracellular space] ⇌ H+ [cytosol] + Formate [cytosol]. formate transport in via proton symport, encoded by Carnobacterium_maltaromaticum_S47_bc42__testmultiplegenomes.RAST.CDS.3343.
- Oxalate [extracellular space] + Formate [cytosol] ⇌ Formate [extracellular space] + Oxalate [cytosol]. TRANS RXN 213ce, encoded by Carnobacterium_maltaromaticum_S47_bc42__testmultiplegenomes.RAST.CDS.1026.
- Magnesium [cytosol] ⇌ Magnesium [extracellular space]. TRANS RXN 141ce (EC 1.A.35.-.-), encoded by Carnobacterium_maltaromaticum_S47_bc42__testmultiplegenomes.RAST.CDS.2467 or Carnobacterium_maltaromaticum_S47_bc42__testmultiplegenomes.RAST.CDS.3919 or Carnobacterium_maltaromaticum_S47_bc42__testmultiplegenomes.RAST.CDS.2468 or Carnobacterium_maltaromaticum_S47_bc42__testmultiplegenomes.RAST.CDS.3920 or Carnobacterium_maltaromaticum_S47_bc42__testmultiplegenomes.RAST.CDS.128.
- ATP [cytosol] + H2O [cytosol] + Magnesium [extracellular space] → ADP [cytosol] + Phosphate [cytosol] + H+ [cytosol] + Magnesium [cytosol]. Mg2 plus importing ATPase (EC 3.6.3.2, 7.2.2.m), encoded by unknown gene.

Subsystem: Transport